Lactobacillus ozensis DSM 23829 = JCM 17196 (Tjmoutinho/Lactobacillus): Pentose and glucuronate interconversions
Organism: Apilactobacillus ozensis DSM 23829 = JCM 17196
4 reactions and 4 genes.
The model file names no subsystems; reactions are grouped by the subsystem or pathway that their identifiers have in BiGG, VMH, KEGG or MetaCyc, so a group may be only a fragment of its pathway.

1. D-xylose aldose-ketose-isomerase, EC 5.3.1.5
   Xylose <-> D-Lyxulose  (cytosol)
   Genes: 1423781_._4_._peg_._859

2. UTP:alpha-D-glucose-1-phosphate uridylyltransferase, EC 2.7.7.9
   UTP + Glucose-1-phosphate <-> PPi + UDP-glucose  (cytosol)
   Genes: 1423781_._4_._peg_._1192

3. L-Arabitol:NADP+ 1-oxidoreductase, EC 1.1.1.21
   NADP + L-Lyxitol <-> NADPH + H+ + L-Arabinose  (cytosol)
   Genes: 1423781_._4_._peg_._907

4. L-xylulose 1-phosphate glycolaldehyde-lyase (glycerone-phosphate-forming), EC 4.1.2.19
   L-Xylulose 1-phosphate <-> Glycerone-phosphate + Glycolaldehyde  (cytosol)
   Genes: 1423781_._4_._peg_._916